Transport, Vacuolar in Saccharomyces cerevisiae S288C
Subsystem of Results_151006_Anaerobic_0.25_iMM904_NADcorrected_1127_FTHFLm_g_m_n_c (tlawrence3/Tasmanian-Devil), a genome-scale metabolic model of Saccharomyces cerevisiae S288C. It holds 6 reactions.
The model file names no subsystems; reactions are grouped by the subsystem or pathway that their identifiers have in BiGG, VMH, KEGG or MetaCyc, so a group may be only a fragment of its pathway.

1. CO2 vacuolar transport (R_CO2tv)
   CO2 [cytosol] <=> CO2 [vacuole]

2. Glycogen vacuolar  transport  via autophagy (R_GLCNtv)
   Glycogen [cytosol] => Glycogen [vacuole]

3. Glucose transport  vacuolar (R_GLCtv)
   D_Glucose [cytosol] <=> D_Glucose [vacuole]

4. Phosphatidylethanolamine vacuolar transport  yeast specific (R_PEtv_SC)
   phosphatidylethanolamine yeast specific [cytosol] <=> phosphatidylethanolamine yeast specific [vacuole]

5. Phosphatidylserine vacuolar transport  yeast specific (R_PStv_SC)
   phosphatidylserine yeast specific [cytosol] <=> phosphatidylserine yeast specific [vacuole]

6. Trehalose vacuolar transport via proton symport (R_TREt2v)
   Trehalose [cytosol] <=> Trehalose [vacuole]